# Biosynthesis of amino acids - Triplophysa rosa
KEGG pathway tros01230
Organism: Triplophysa rosa (Eukaryotes > Animals > Fishes > Cypriniformes)
Genes are placed on KEGG's reference pathway by orthology. The organism may not use every step.
Class: Pathway map

Glycolysis, core module involving three-carbon compounds (module M00002, complete in this genome):
1. Glycerone phosphate <=> D-Glyceraldehyde 3-phosphate. D-Glyceraldehyde 3-phosphate <=> Glycerone phosphate (R01015, EC 5.3.1.1). Catalysed by triosephosphate isomerase (TIM): tpi1b (130558487), tpi1a (130566801).
2. D-Glyceraldehyde 3-phosphate <=> 3-Phospho-D-glyceroyl phosphate. D-Glyceraldehyde 3-phosphate + Orthophosphate + NAD+ <=> 3-Phospho-D-glyceroyl phosphate + NADH + H+ (R01061, EC 1.2.1.12). Catalysed by glyceraldehyde 3-phosphate dehydrogenase (phosphorylating): gapdh (130558078).
3. 3-Phospho-D-glyceroyl phosphate <=> 3-Phospho-D-glycerate. ATP + 3-Phospho-D-glycerate <=> ADP + 3-Phospho-D-glyceroyl phosphate (R01512, EC 2.7.2.3). Catalysed by phosphoglycerate kinase: pgk1 (130569790).
4. 3-Phospho-D-glycerate <=> 2-Phospho-D-glycerate. 2-Phospho-D-glycerate <=> 3-Phospho-D-glycerate (R01518, EC 5.4.2.11). Catalysed by 2,3-bisphosphoglycerate-dependent phosphoglycerate mutase: pgam1b (130549495), pgam1a (130559155), pgam2 (130570402).
5. 2-Phospho-D-glycerate <=> Phosphoenolpyruvate. 2-Phospho-D-glycerate <=> Phosphoenolpyruvate + H2O (R00658, EC 4.2.1.11). Catalysed by enolase 1/2/3: eno3 (130545425), eno1b (130556496), eno2 (130566790), eno1a (130572087); enolase 4: eno4 (130560676).
6. Phosphoenolpyruvate => Pyruvate. ATP + Pyruvate <=> ADP + Phosphoenolpyruvate (R00200, EC 2.7.1.40). Catalysed by pyruvate kinase: 130551590, pkmb (130552182), pkma (130562975).

Pentose phosphate pathway, non-oxidative phase, fructose-6P => ribose-5P (module M00007, complete in this genome):
1. D-Fructose 6-phosphate + D-Glyceraldehyde 3-phosphate <=> D-Erythrose 4-phosphate + D-Xylulose 5-phosphate (R01067, EC 2.2.1.1). Catalysed by transketolase: tkta (130571542), tktb (130571933).
2. D-Erythrose 4-phosphate + D-Fructose 6-phosphate <=> Sedoheptulose 7-phosphate + D-Glyceraldehyde 3-phosphate. Sedoheptulose 7-phosphate + D-Glyceraldehyde 3-phosphate <=> D-Erythrose 4-phosphate + D-Fructose 6-phosphate (R08575, EC 2.2.1.2). Catalysed by transaldolase: taldo1 (130563140).
3. Sedoheptulose 7-phosphate + D-Glyceraldehyde 3-phosphate <=> D-Ribose 5-phosphate + D-Xylulose 5-phosphate (R01641, EC 2.2.1.1). Catalysed by transketolase: tkta, tktb.
4. D-Xylulose 5-phosphate <=> D-Ribulose 5-phosphate. D-Ribulose 5-phosphate <=> D-Xylulose 5-phosphate (R01529, EC 5.1.3.1). Catalysed by ribulose-phosphate 3-epimerase: rpe (130556200).
5. D-Ribulose 5-phosphate <=> D-Ribose 5-phosphate. D-Ribose 5-phosphate <=> D-Ribulose 5-phosphate (R01056, EC 5.3.1.6). Catalysed by ribose 5-phosphate isomerase A: rpia (130558938).

Citrate cycle, first carbon oxidation, oxaloacetate => 2-oxoglutarate (module M00010, complete in this genome):
1. Oxaloacetate + Acetyl-CoA => Citrate. Citrate + CoA <=> Acetyl-CoA + H2O + Oxaloacetate (R00351, EC 2.3.3.1). Catalysed by citrate synthase: cs (130544906).
2. Citrate => Isocitrate. Citrate <=> cis-Aconitate + H2O (R01325, EC 4.2.1.3). Catalysed by aconitate hydratase: aco1 (130552391), aco2 (130569027). Then: Isocitrate <=> cis-Aconitate + H2O (R01900, EC 4.2.1.3). Catalysed by aconitate hydratase: aco1, aco2. Alternatively: Citrate <=> Isocitrate (R01324, EC 4.2.1.3). Catalysed by aconitate hydratase: aco1, aco2.
3. Isocitrate => 2-Oxoglutarate. Isocitrate + NADP+ <=> Oxalosuccinate + NADPH + H+ (R01899, EC 1.1.1.42). Catalysed by isocitrate dehydrogenase: idh1 (130555516), idh2 (130563111). Then: Oxalosuccinate <=> 2-Oxoglutarate + CO2 (R00268, EC 1.1.1.42). Catalysed by isocitrate dehydrogenase: idh1, idh2. Alternatively: Isocitrate + NADP+ <=> 2-Oxoglutarate + CO2 + NADPH + H+ (R00267, EC 1.1.1.42). Catalysed by isocitrate dehydrogenase: idh1, idh2. Alternatively: Isocitrate + NAD+ <=> 2-Oxoglutarate + CO2 + NADH + H+ (R00709, EC 1.1.1.41). Catalysed by isocitrate dehydrogenase (NAD+): idh3g (130544943), 130545147, idh3a (130551861), idh3b (130569990).

Serine biosynthesis, glycerate-3P => serine (module M00020, complete in this genome):
1. 3-Phospho-D-glycerate <=> 3-Phosphonooxypyruvate. 3-Phospho-D-glycerate + NAD+ <=> 3-Phosphonooxypyruvate + NADH + H+ (R01513, EC 1.1.1.95). Catalysed by D-3-phosphoglycerate dehydrogenase / 2-oxoglutarate reductase: phgdh (130555754), 130556151.
2. 3-Phosphonooxypyruvate <=> O-Phospho-L-serine. O-Phospho-L-serine + 2-Oxoglutarate <=> 3-Phosphonooxypyruvate + L-Glutamate (R04173, EC 2.6.1.52). Catalysed by phosphoserine aminotransferase: psat1 (130549710).
3. O-Phospho-L-serine => L-Serine. O-Phospho-L-serine + H2O <=> L-Serine + Orthophosphate (R00582, EC 3.1.3.3). Catalysed by phosphoserine phosphatase: psph (130564533).

Proline biosynthesis, glutamate => proline (module M00015, complete in this genome):
1. L-Glutamate => L-Glutamyl 5-phosphate. ATP + L-Glutamate <=> ADP + L-Glutamyl 5-phosphate (R00239, EC 2.7.2.11). Catalysed by delta-1-pyrroline-5-carboxylate synthetase: aldh18a1 (130569561).
2. L-Glutamyl 5-phosphate => L-Glutamate 5-semialdehyde. L-Glutamate 5-semialdehyde + Orthophosphate + NADP+ <=> L-Glutamyl 5-phosphate + NADPH + H+ (R03313, EC 1.2.1.41). Catalysed by delta-1-pyrroline-5-carboxylate synthetase: aldh18a1.
3. L-Glutamate 5-semialdehyde => (S)-1-Pyrroline-5-carboxylate. L-Glutamate 5-semialdehyde <=> (S)-1-Pyrroline-5-carboxylate + H2O (R03314). Non-enzymatic.
4. (S)-1-Pyrroline-5-carboxylate => L-Proline. L-Proline + NADP+ <=> (S)-1-Pyrroline-5-carboxylate + NADPH + H+ (R01251, EC 1.5.1.2). Catalysed by pyrroline-5-carboxylate reductase: 130549853, pycr3 (130565902), pycr1b (130571727).

Arginine biosynthesis, ornithine => arginine (module M00844, complete in this genome):
1. Carbamoyl phosphate + L-Ornithine => L-Citrulline. Carbamoyl phosphate + L-Ornithine <=> Orthophosphate + L-Citrulline (R01398, EC 2.1.3.3). Catalysed by ornithine carbamoyltransferase: otc (130548564).
2. L-Citrulline + L-Aspartate => N-(L-Arginino)succinate. ATP + L-Citrulline + L-Aspartate <=> AMP + Diphosphate + N-(L-Arginino)succinate (R01954, EC 6.3.4.5). Catalysed by argininosuccinate synthase: ass1 (130570984).
3. N-(L-Arginino)succinate => L-Arginine + Fumarate. N-(L-Arginino)succinate <=> Fumarate + L-Arginine (R01086, EC 4.3.2.1). Catalysed by argininosuccinate lyase: asl (130570258).

Cysteine biosynthesis, homocysteine + serine => cysteine (module M00338, complete in this genome):
1. L-Serine + L-Homocysteine => L-Cystathionine. L-Serine + L-Homocysteine <=> L-Cystathionine + H2O (R01290, EC 4.2.1.22). Catalysed by cystathionine beta-synthase: cbsb (130556053).
2. L-Cystathionine => L-Cysteine. L-Cystathionine + H2O <=> L-Cysteine + Ammonia + 2-Oxobutanoate (R01001, EC 4.4.1.1). Catalysed by cystathionine gamma-lyase: cth (130557232).

Further reactions:
* 3-Methyl-2-oxobutanoic acid <=> L-Valine. L-Valine + 2-Oxoglutarate <=> 3-Methyl-2-oxobutanoic acid + L-Glutamate (R01214, EC 2.6.1.42). Catalysed by branched-chain amino acid aminotransferase: bcat1 (130548121), bcat2 (130561637).
* (S)-3-Methyl-2-oxopentanoic acid <=> L-Isoleucine. L-Isoleucine + 2-Oxoglutarate <=> (S)-3-Methyl-2-oxopentanoic acid + L-Glutamate (R02199, EC 2.6.1.42). Catalysed by branched-chain amino acid aminotransferase: bcat1, bcat2.
* L-Homocysteine => L-Methionine. 5-Methyltetrahydrofolate + L-Homocysteine <=> Tetrahydrofolate + L-Methionine (R00946, EC 2.1.1.13). Catalysed by 5-methyltetrahydrofolate--homocysteine methyltransferase: mtr (130569520).
* L-Threonine => 2-Oxobutanoate. L-Threonine <=> 2-Oxobutanoate + Ammonia (R00996, EC 4.3.1.19). Catalysed by threonine dehydratase: 130559384; L-serine/L-threonine ammonia-lyase: 130560317, sdsl (130560362).
* L-Methionine => S-Adenosyl-L-methionine. Orthophosphate + Diphosphate + S-Adenosyl-L-methionine <=> ATP + L-Methionine + H2O (R00177, EC 2.5.1.6). Catalysed by S-adenosylmethionine synthetase: mat2aa (130546092), mat2al (130550301), mat1a (130559767), mat2b (130570183).
* N-Acetylornithine => L-Ornithine. N-Acetylornithine + H2O <=> Acetate + L-Ornithine (R00669, EC 3.5.1.14). Catalysed by aminoacylase: 130549214.
* L-Arginine => L-Ornithine + Urea. L-Arginine + H2O <=> L-Ornithine + Urea (R00551, EC 3.5.3.1). Catalysed by arginase: arg2 (130558824), arg1 (130569105).
* D-Fructose 6-phosphate <=> D-Fructose 1,6-bisphosphate. ATP + D-Fructose 6-phosphate <=> ADP + D-Fructose 1,6-bisphosphate (R00756, EC 2.7.1.11). Catalysed by 6-phosphofructokinase 1: pfkma (130544894), pfkpa (130546769), 130554295, pfkla (130555426), pfkmb (130557196), pfklb (130571048).
* D-Fructose 1,6-bisphosphate <=> D-Glyceraldehyde 3-phosphate. D-Fructose 1,6-bisphosphate <=> Glycerone phosphate + D-Glyceraldehyde 3-phosphate (R01068, EC 4.1.2.13). Catalysed by fructose-bisphosphate aldolase, class I: aldoaa (130562078), aldob (130563683), aldoca (130564543), aldocb (130570189).
* Phenylpyruvate => L-Phenylalanine. L-Phenylalanine + 2-Oxoglutarate <=> Phenylpyruvate + L-Glutamate (R00694, EC 2.6.1.1). Catalysed by aspartate aminotransferase, cytoplasmic: got1 (130559666), got1l1 (130568332); aspartate aminotransferase, mitochondrial: got2b (130559128), got2a (130563059).
* 3-(4-Hydroxyphenyl)pyruvate => L-Tyrosine. L-Tyrosine + 2-Oxoglutarate <=> 3-(4-Hydroxyphenyl)pyruvate + L-Glutamate (R00734, EC 2.6.1.1). Catalysed by aspartate aminotransferase, cytoplasmic: got1, got1l1; aspartate aminotransferase, mitochondrial: got2b, got2a.
* D-Ribose 5-phosphate => 5-Phospho-alpha-D-ribose 1-diphosphate. ATP + D-Ribose 5-phosphate <=> AMP + 5-Phospho-alpha-D-ribose 1-diphosphate (R01049, EC 2.7.6.1). Catalysed by ribose-phosphate pyrophosphokinase: prps1a (130548278), prps1b (130551229).
* Pyruvate => Oxaloacetate. ATP + Pyruvate + HCO3- <=> ADP + Orthophosphate + Oxaloacetate (R00344, EC 6.4.1.1). Catalysed by pyruvate carboxylase: 130549411, pcxa (130569918).
* L-Aspartate <=> Oxaloacetate. L-Aspartate + 2-Oxoglutarate <=> Oxaloacetate + L-Glutamate (R00355, EC 2.6.1.1). Catalysed by aspartate aminotransferase, cytoplasmic: got1, got1l1; aspartate aminotransferase, mitochondrial: got2b, got2a.
* L-Aspartate => L-Asparagine. ATP + L-Aspartate + L-Glutamine + H2O <=> AMP + Diphosphate + L-Asparagine + L-Glutamate (R00578, EC 6.3.5.4). Catalysed by asparagine synthase (glutamine-hydrolysing): 130553724, asns (130567412).
* L-Glutamate => L-Glutamine. ATP + L-Glutamate + Ammonia <=> ADP + Orthophosphate + L-Glutamine (R00253, EC 6.3.1.2). Catalysed by glutamine synthetase: 130545767, glula (130554845), 130569764, 130569862.
* L-Threonine <=> Glycine. L-Threonine <=> Glycine + Acetaldehyde (R00751, EC 4.1.2.48). Catalysed by threonine aldolase: tha1 (130569062).
* Glycine <=> L-Serine. 5,10-Methylenetetrahydrofolate + Glycine + H2O <=> Tetrahydrofolate + L-Serine (R00945, EC 2.1.2.1). Catalysed by glycine hydroxymethyltransferase: 130548559, shmt2 (130557181), shmt1 (130561587).
* L-Serine => Pyruvate. L-Serine <=> Pyruvate + Ammonia (R00220, EC 4.3.1.17, 4.3.1.19). Catalysed by threonine dehydratase: 130559384; L-serine/L-threonine ammonia-lyase: 130560317, sdsl.
* 2-Oxoglutarate <=> L-Glutamate. L-Alanine + 2-Oxoglutarate <=> Pyruvate + L-Glutamate (R00258, EC 2.6.1.2). Catalysed by alanine transaminase: gptl (130550933), 130554353, gpt (130554666), gpt2 (130558544), si:ch211-217a12.1 (130569114).
* (S)-1-Pyrroline-5-carboxylate => L-Proline. L-Proline + NAD+ <=> (S)-1-Pyrroline-5-carboxylate + NADH + H+ (R01248, EC 1.5.1.2). Catalysed by pyrroline-5-carboxylate reductase: 130549853, pycr3, pycr1b.
* L-Phenylalanine => L-Tyrosine. Tetrahydrobiopterin + L-Phenylalanine + Oxygen <=> Dihydrobiopterin + L-Tyrosine + H2O (R01795, EC 1.14.16.1). Catalysed by phenylalanine-4-hydroxylase: pah (130548156).
* L-Leucine <=> 4-Methyl-2-oxopentanoate. L-Leucine + 2-Oxoglutarate <=> 4-Methyl-2-oxopentanoate + L-Glutamate (R01090, EC 2.6.1.42). Catalysed by branched-chain amino acid aminotransferase: bcat1, bcat2.

Modules complete in this genome:
* Serine biosynthesis, glycerate-3P => serine (M00020)
* Cysteine biosynthesis, homocysteine + serine => cysteine (M00338)
* Citrate cycle, first carbon oxidation, oxaloacetate => 2-oxoglutarate (M00010)
* Glycolysis, core module involving three-carbon compounds (M00002)
* PRPP biosynthesis, ribose-5P => PRPP (M00005)
* Pentose phosphate pathway, non-oxidative phase, fructose-6P => ribose-5P (M00007)
* Proline biosynthesis, glutamate => proline (M00015)
* Arginine biosynthesis, ornithine => arginine (M00844)
